One subsystem of SRR9219989.asm1 (Gibbons-Lab/2021_microbiome_course_data), a genome-scale metabolic model of an organism or community that the file does not name: 17 reactions and 15 genes.
The model file names no subsystems; reactions are grouped by the subsystem or pathway that their identifiers have in BiGG, VMH, KEGG or MetaCyc, so a group may be only a fragment of its pathway.

reaction | equation | compartment | EC | gene rule | PMID
Aldehyde dehydrogenase  propanal  NAD | H2O + Nicotinamide adenine dinucleotide + Propanal → 2 H+ + Nicotinamide adenine dinucleotide - reduced + Propionate (n-C3:0) | cytosol | - | k141_87_7 | -
Aldehyde dehydrogenase  aminoacetaldehyde  NAD | Aminoacetaldehyde C2H5NO + H2O + Nicotinamide adenine dinucleotide → Glycine + 2 H+ + Nicotinamide adenine dinucleotide - reduced | cytosol | - | k141_87_7 | -
Aldehyde dehydrogenase  pentanal  NAD | H2O + Nicotinamide adenine dinucleotide + Pentanal → 2 H+ + Nicotinamide adenine dinucleotide - reduced + Pentanoate | cytosol | 1.2.1.19, 1.2.1.24, 1.2.1.3 | k141_87_7 | -
Aldehyde dehydrogenase  hexanal  NAD | H2O + Hexanal + Nicotinamide adenine dinucleotide → 2 H+ + Hexanoate (n-C6:0) + Nicotinamide adenine dinucleotide - reduced | cytosol | 1.2.1.3, 1.2.1.36, 1.2.1.48, 1.2.1.5 | k141_87_7 | -
Beta glucosidase  cellobiose | Cellobiose + H2O → 2 D-Glucose | extracellular space | 3.2.1.21, 3.2.1.74 | k141_36_27 or k141_78_42 | -
Beta glucosidase  methyl alpha D glucoside | H2O + Alpha Methyl D glucoside → D-Glucose + Methanol | extracellular space | 3.2.1.21 | k141_36_27 | -
Beta glucosidase | H2O + Beta Methylglucoside → D-Glucose + Methanol | extracellular space | 3.2.1.21 | k141_36_27 | -
Galactarate dehydratase | D Galactarate → 5 Dehydro 4 deoxy D glucarate + H2O | cytosol | 4.2.1.42 | k141_221_58 | -
5 dehydro 4 deoxyglucarate aldolase | 5 Dehydro 4 deoxy D glucarate → 2 Hydroxy 3 oxopropanoate + Pyruvate | cytosol | 4.1.2.20 | - | -
2 hydroxy 3 oxopropionate reductase  NAD | (R)-Glycerate + Nicotinamide adenine dinucleotide ⇌ 2 Hydroxy 3 oxopropanoate + H+ + Nicotinamide adenine dinucleotide - reduced | cytosol | 1.1.1.60 | k141_221_55 | -
Glucarate dehydratase | D-Glucarate → 5 Dehydro 4 deoxy D glucarate + H2O | cytosol | 4.2.1.40 | k141_189_78 | -
Glyoxalate carboligase | 2 Glyoxylate + H+ → 2 Hydroxy 3 oxopropanoate + CO2 | cytosol | 4.1.1.47 | k141_252_104 | -
Inositol catabolic reactions  lumped | 2-Inosose + ATP → ADP + Dihydroxyacetone phosphate + 2 H+ + Malonate semialdehyde | cytosol | - | k141_221_69 and k141_26_8 | -
Methyl cis aconitase | 2-Methylcitrate ⇌ Methylisocitrate | cytosol | - | k141_87_32 | -
B phosphoglucomutase | Beta D glucose 6 phosphate ⇌ Beta D Glucose 1 phosphate | cytosol | 5.4.2.6 | k141_188_43 or k141_29_73 | -
Salicin 6 phosphate glucohydrolase | H2O + Salicin 6-phosphate → 2 Hydroxymethyl phenol + D-Glucose 6-phosphate | cytosol | 3.2.1.86 | k141_192_120 or k141_217_9 or k141_78_42 or (k141_192_120 and k141_78_42) | -
Tartrate decarboxylase | H+ + L-tartrate → CO2 + (R)-Glycerate | cytosol | 4.1.1.73 | k141_192_184 | -

Subsystem: Carbohydrates and related molecules